Cardiolipin Biosynthesis CL(14:1(11Z)/18:1(11Z)/18:1(9Z)/20:1(11Z)) (PW010284)

Organism: Saccharomyces cerevisiae S288C
Source: YMDB

Reactions of these enzymes among the pathway's metabolites:
1. PA(14:1(11Z)/18:1(11Z)) + Hydrogen Ion + Cytidine triphosphate => Pyrophosphate + CDP-DG(14:1(11Z)/18:1(11Z)); enzyme: Phosphatidate cytidylyltransferase (CDS1), Phosphatidate cytidylyltransferase, mitochondrial (TAM41)
2. CDP-DG(14:1(11Z)/18:1(11Z)) + Glycerol 3-phosphate => PGP(14:1(11Z)/18:1(11Z)) + Hydrogen Ion + Cytidine monophosphate; enzyme: CDP-diacylglycerol--glycerol-3-phosphate 3-phosphatidyltransferase (PGS1)
3. PGP(14:1(11Z)/18:1(11Z)) + Water => Phosphate + PG(14:1(11Z)/18:1(11Z)); enzyme: Phosphatidylglycerophosphatase GEP4, mitochondrial (GEP4)
4. PG(14:1(11Z)/18:1(11Z)) + CDP-DG(18:1(9Z)/20:1(11Z)) => Cytidine monophosphate + Hydrogen Ion + CL(14:1(11Z)/18:1(11Z)/18:1(9Z)/20:1(11Z)); enzyme: Cardiolipin synthase (CRD1)
5. CL(14:1(11Z)/18:1(11Z)/18:1(9Z)/20:1(11Z)) => 1-MLCL(0:0/16:0/16:0/16:0); enzyme: Cld1p (N1P9W4)
6. 2-MLCL(16:0/16:0/16:0/0:0) => CL(14:1(11Z)/18:1(11Z)/18:1(9Z)/20:1(11Z)); enzyme: Taz1p (N1NWI7)

Proteins:
Probable 1-acyl-sn-glycerol-3-phosphate acyltransferase (SLC1, YDL052C, P33333); Glycerol-3-phosphate O-acyltransferase 1 (GPT1, YBL011W, P32784); Glycerol-3-phosphate O-acyltransferase 2 (GPT2, YKR067W, P36148); Lysophospholipid acyltransferase (ALE1, YOR175C, Q08548); CDP-diacylglycerol--glycerol-3-phosphate 3-phosphatidyltransferase (PGS1, YCL004W, P25578); Phosphatidate cytidylyltransferase (CDS1, YBR029C, P38221); Cardiolipin synthase (CRD1, YDL142C, Q07560); Lipase 5 (TGL5, YOR081C, Q12043); Lipase 4 (TGL4, YKR089C, P36165); Phosphatidylglycerophosphatase GEP4, mitochondrial (GEP4, YHR100C, P38812); Taz1p (N1NWI7); Cld1p (N1P9W4); Mitochondrial distribution and morphology protein 35 (MDM35, YKL053C-A, O60200); Mitochondrial distribution and morphology protein 10 (MDM10, YAL010C, P18409); Maintenance of mitochondrial morphology protein 1 (MMM1, YLL006W, P41800); Mitochondrial distribution and morphology protein 34 (MDM34, YGL219C, P53083); Phosphatidate cytidylyltransferase, mitochondrial (TAM41, YGR046W, P53230); Protein UPS1, mitochondrial (UPS1, YLR193C, Q05776); Lysophosphatidic acid:oleoyl-CoA acyltransferase 1 (LOA1, YPR139C, Q06508); Mitochondrial distribution and morphology protein 12 (MDM12, YOL009C, Q92328)

Metabolites:
Coenzyme A; Glycerol 3-phosphate; Pyrophosphate; LPA(16:0/0:0); Cytidine triphosphate; Palmityl-CoA; Dihydroxyacetone phosphate; Cytidine monophosphate; NADPH; NADP; hexadec-2-enoyl-CoA; palmitoyl-CoA; hydron; water; phosphate; PA(16:0/16:1(9Z)); CL(14:1(11Z)/18:1(11Z)/18:1(9Z)/20:1(11Z)); 1-MLCL(0:0/16:0/16:0/16:0); 2-MLCL(16:0/16:0/16:0/0:0); CDP-DG(14:1(11Z)/18:1(11Z)); CDP-DG(18:1(9Z)/20:1(11Z)); PA(14:1(11Z)/18:1(11Z)); PGP(14:1(11Z)/18:1(11Z)); PG(14:1(11Z)/18:1(11Z)); Glycerone phosphate